Organism: Homo sapiens
Location: Isoform 2:Cytoplasm
General function: Involved in ARF GTPase activator activity
Specific function: GTPase-activating protein (GAP) for ARF1 and ARF5, which also shows strong GTPase activity. Isoform 1 participates in the prevention of neuronal apoptosis by enhancing PI3 kinase activity. It aids the coupling of metabotropic glutamate receptor 1 (GRM1) to cytoplasmic PI3 kinase by interacting with Homer scaffolding proteins, and also seems to mediate anti-apoptotic effects of NGF by activating nuclear PI3 kinase. Isoform 2 does not stimulate PI3 kinase but may protect cells from apoptosis by stimulating Akt. It also regulates the adapter protein 1 (AP-1)-dependent trafficking of proteins in the endosomal system. It seems to be oncogenic. It is overexpressed in cancer cells, prevents apoptosis and promotes cancer cell invasion
Domains: Ank (PF00023), PH (PF00169), ArfGap (PF01412), Miro (PF08477)

## Associated metabolites
Guanosine triphosphate; PA(16:0/16:0); PA(16:0/18:1(11Z)); PA(16:0/18:1(9Z)); PA(16:0/18:2(9Z,12Z)); PA(18:0/18:2(9Z,12Z)); PA(18:1(11Z)/18:1(11Z)); PA(18:1(11Z)/18:1(9Z)); PA(18:1(9Z)/18:1(11Z)); PA(18:1(9Z)/18:1(9Z)); PA(O-16:0/18:0); PA(P-16:0/18:2(9Z,12Z)); PA(O-20:4(5Z,8Z,11Z,14Z)/2:0); PA(10:0/13:0); PA(10:0/17:0); PA(10:0/18:1(12Z)-2OH(9,10)); PA(10:0/18:1(12Z)-O(9S,10R)); PA(10:0/18:1(9Z)-O(12,13)); PA(10:0/18:2(10E,12Z)+=O(9)); PA(10:0/18:2(9Z,11E)+=O(13)); PA(10:0/18:3(10,12,15)-OH(9)); PA(10:0/18:3(9,11,15)-OH(13)); PA(10:0/19:0); PA(10:0/20:3(5Z,11Z,14Z)-O(8,9)); PA(10:0/20:3(5Z,8Z,11Z)-O(14R,15S)); PA(10:0/20:3(5Z,8Z,14Z)-O(11S,12R)); PA(10:0/20:3(6,8,11)-OH(5)); PA(10:0/20:3(8Z,11Z,14Z)-2OH(5,6)); PA(10:0/20:3(8Z,11Z,14Z)-O(5,6)); PA(10:0/20:4(5E,8Z,12Z,14Z)-OH(11R)); PA(10:0/20:4(5Z,7E,11Z,14Z)-OH(9)); PA(10:0/20:4(5Z,8Z,10E,14Z)-OH(12S)); PA(10:0/20:4(5Z,8Z,11Z,13E)+=O(15)); PA(10:0/20:4(5Z,8Z,11Z,13E)-OH(15S)); PA(10:0/20:4(5Z,8Z,11Z,14Z)-OH(16R)); PA(10:0/20:4(5Z,8Z,11Z,14Z)-OH(17)); PA(10:0/20:4(5Z,8Z,11Z,14Z)-OH(18R)); PA(10:0/20:4(5Z,8Z,11Z,14Z)-OH(19S)); PA(10:0/20:4(5Z,8Z,11Z,14Z)-OH(20)); PA(10:0/20:4(6E,8Z,11Z,13E)-2OH(5S,15S)); PA(10:0/20:4(6E,8Z,11Z,14Z)+=O(5)); PA(10:0/20:4(6E,8Z,11Z,14Z)-OH(5S)); PA(10:0/20:4(6Z,8E,10E,14Z)-2OH(5S,12R)); PA(10:0/20:4(7E,9E,11Z,13E)-3OH(5S,6R,15S)); PA(10:0/20:4(8Z,11Z,14Z,17Z)-2OH(5S,6R)); PA(10:0/20:5(5Z,8Z,10E,14Z,17Z)-OH(12)); PA(10:0/20:5(5Z,8Z,11Z,14Z,16E)-OH(18)); PA(10:0/20:5(5Z,8Z,11Z,14Z,16E)-OH(18R)); PA(10:0/20:5(6E,8Z,11Z,14Z,17Z)-OH(5)); PA(10:0/20:5(7Z,9Z,11E,13E,17Z)-3OH(5,6,15)); PA(10:0/21:0); PA(10:0/22:0); PA(10:0/22:5(4Z,7Z,10Z,13Z,19Z)-O(16,17)); PA(10:0/22:6(4Z,7Z,10Z,12E,16Z,19Z)-OH(14)); PA(10:0/22:6(4Z,7Z,10Z,13E,15E,19Z)-OH(17)); PA(10:0/22:6(4Z,7Z,11E,13Z,15E,19Z)-2OH(10S,17)); PA(10:0/22:6(4Z,8Z,10Z,13Z,16Z,19Z)-OH(7)); PA(10:0/22:6(5Z,7Z,10Z,13Z,16Z,19Z)-OH(4)); PA(10:0/22:6(5Z,8E,10Z,13Z,15E,19Z)-2OH(7S, 17S)); PA(10:0/5-iso PGF2VI); PA(10:0/6 keto-PGF1alpha); PA(10:0/8:0); PA(10:0/a-13:0); PA(10:0/a-15:0); PA(10:0/a-17:0); PA(10:0/a-21:0); PA(10:0/a-25:0); PA(10:0/i-12:0); PA(10:0/i-13:0); PA(10:0/i-14:0); PA(10:0/i-15:0); PA(10:0/i-16:0); PA(10:0/i-17:0); PA(10:0/i-18:0); PA(10:0/i-19:0); PA(10:0/i-20:0); PA(10:0/i-21:0); PA(10:0/i-22:0); PA(10:0/i-24:0); PA(10:0/LTE4); PA(10:0/PGD1); PA(10:0/PGD2); PA(10:0/PGE1); PA(10:0/PGE2); PA(10:0/PGF1alpha); PA(10:0/PGF2alpha); PA(10:0/PGJ2); PA(10:0/TXB2); PA(12:0/18:1(12Z)-2OH(9,10)); PA(12:0/18:1(12Z)-O(9S,10R)); PA(12:0/18:1(9Z)-O(12,13)); PA(12:0/18:2(10E,12Z)+=O(9)); PA(12:0/18:2(9Z,11E)+=O(13)); PA(12:0/18:3(10,12,15)-OH(9)); PA(12:0/18:3(9,11,15)-OH(13)); PA(12:0/20:3(5Z,8Z,11Z)-O(14R,15S)); PA(12:0/20:3(5Z,8Z,14Z)-O(11S,12R)); PA(12:0/20:3(6,8,11)-OH(5)); PA(12:0/20:3(8Z,11Z,14Z)-2OH(5,6)); PA(12:0/20:3(8Z,11Z,14Z)-O(5,6)); PA(12:0/20:4(5E,8Z,12Z,14Z)-OH(11R)); PA(12:0/20:4(5Z,7E,11Z,14Z)-OH(9)); PA(12:0/20:4(5Z,8Z,10E,14Z)-OH(12S)); PA(12:0/20:4(5Z,8Z,11Z,13E)+=O(15)); PA(12:0/20:4(5Z,8Z,11Z,13E)-OH(15S)); PA(12:0/20:4(5Z,8Z,11Z,14Z)-OH(16R)); PA(12:0/20:4(5Z,8Z,11Z,14Z)-OH(17)); PA(12:0/20:4(5Z,8Z,11Z,14Z)-OH(18R)); PA(12:0/20:4(5Z,8Z,11Z,14Z)-OH(19S)); PA(12:0/20:4(5Z,8Z,11Z,14Z)-OH(20)); PA(12:0/20:4(6E,8Z,11Z,13E)-2OH(5S,15S)); PA(12:0/20:4(6E,8Z,11Z,14Z)+=O(5)); PA(12:0/20:4(6E,8Z,11Z,14Z)-OH(5S)); PA(12:0/20:4(6Z,8E,10E,14Z)-2OH(5S,12R)); PA(12:0/20:4(7E,9E,11Z,13E)-3OH(5S,6R,15S)); PA(12:0/20:4(8Z,11Z,14Z,17Z)-2OH(5S,6R)); PA(12:0/20:5(5Z,8Z,10E,14Z,17Z)-OH(12)); PA(12:0/20:5(5Z,8Z,11Z,14Z,16E)-OH(18)); PA(12:0/20:5(5Z,8Z,11Z,14Z,16E)-OH(18R)); PA(12:0/20:5(6E,8Z,11Z,14Z,17Z)-OH(5)); PA(12:0/20:5(7Z,9Z,11E,13E,17Z)-3OH(5,6,15)); PA(12:0/22:5(4Z,7Z,10Z,13Z,19Z)-O(16,17)); PA(12:0/22:6(4Z,7Z,10Z,12E,16Z,19Z)-OH(14)); PA(12:0/22:6(4Z,7Z,10Z,13E,15E,19Z)-OH(17)); PA(12:0/22:6(4Z,7Z,11E,13Z,15E,19Z)-2OH(10S,17)); PA(12:0/22:6(4Z,8Z,10Z,13Z,16Z,19Z)-OH(7)); PA(12:0/22:6(5Z,7Z,10Z,13Z,16Z,19Z)-OH(4)); PA(12:0/22:6(5Z,8E,10Z,13Z,15E,19Z)-2OH(7S, 17S)); PA(12:0/5-iso PGF2VI); PA(12:0/6 keto-PGF1alpha); PA(12:0/LTE4); PA(12:0/PGD1); PA(12:0/PGD2); PA(12:0/PGE1); PA(12:0/PGE2); PA(12:0/PGF1alpha); PA(12:0/PGF2alpha); PA(12:0/PGJ2); PA(12:0/TXB2); PA(13:0/18:1(12Z)-2OH(9,10)); PA(13:0/18:1(12Z)-O(9S,10R)); PA(13:0/18:1(9Z)-O(12,13)); PA(13:0/18:2(10E,12Z)+=O(9)); PA(13:0/18:2(9Z,11E)+=O(13)); PA(13:0/18:3(10,12,15)-OH(9)); PA(13:0/18:3(9,11,15)-OH(13)); PA(13:0/20:3(5Z,11Z,14Z)-O(8,9)); PA(13:0/20:3(5Z,8Z,11Z)-O(14R,15S)); PA(13:0/20:3(5Z,8Z,14Z)-O(11S,12R)); PA(13:0/20:3(6,8,11)-OH(5)); PA(13:0/20:3(8Z,11Z,14Z)-2OH(5,6)); PA(13:0/20:3(8Z,11Z,14Z)-O(5,6)); PA(13:0/20:4(5E,8Z,12Z,14Z)-OH(11R)); PA(13:0/20:4(5Z,7E,11Z,14Z)-OH(9)); PA(13:0/20:4(5Z,8Z,10E,14Z)-OH(12S)); PA(13:0/20:4(5Z,8Z,11Z,13E)+=O(15)); PA(13:0/20:4(5Z,8Z,11Z,13E)-OH(15S)); PA(13:0/20:4(5Z,8Z,11Z,14Z)-OH(16R)); PA(13:0/20:4(5Z,8Z,11Z,14Z)-OH(17)); PA(13:0/20:4(5Z,8Z,11Z,14Z)-OH(18R)); PA(13:0/20:4(5Z,8Z,11Z,14Z)-OH(19S)); PA(13:0/20:4(5Z,8Z,11Z,14Z)-OH(20)); PA(13:0/20:4(6E,8Z,11Z,13E)-2OH(5S,15S)); PA(13:0/20:4(6E,8Z,11Z,14Z)+=O(5)); PA(13:0/20:4(6E,8Z,11Z,14Z)-OH(5S)); PA(13:0/20:4(6Z,8E,10E,14Z)-2OH(5S,12R)); PA(13:0/20:4(7E,9E,11Z,13E)-3OH(5S,6R,15S)); PA(13:0/20:4(8Z,11Z,14Z,17Z)-2OH(5S,6R)); PA(13:0/20:5(5Z,8Z,10E,14Z,17Z)-OH(12)); PA(13:0/20:5(5Z,8Z,11Z,14Z,16E)-OH(18)); PA(13:0/20:5(5Z,8Z,11Z,14Z,16E)-OH(18R)); PA(13:0/20:5(6E,8Z,11Z,14Z,17Z)-OH(5)); PA(13:0/20:5(7Z,9Z,11E,13E,17Z)-3OH(5,6,15)); PA(13:0/22:5(4Z,7Z,10Z,13Z,19Z)-O(16,17)); PA(13:0/22:6(4Z,7Z,10Z,12E,16Z,19Z)-OH(14)); PA(13:0/22:6(4Z,7Z,10Z,13E,15E,19Z)-OH(17)); PA(13:0/22:6(4Z,7Z,11E,13Z,15E,19Z)-2OH(10S,17)); PA(13:0/22:6(4Z,8Z,10Z,13Z,16Z,19Z)-OH(7)); PA(13:0/22:6(5Z,7Z,10Z,13Z,16Z,19Z)-OH(4)); PA(13:0/22:6(5Z,8E,10Z,13Z,15E,19Z)-2OH(7S, 17S)); PA(13:0/5-iso PGF2VI); PA(13:0/6 keto-PGF1alpha); PA(13:0/LTE4); PA(13:0/PGD1); PA(13:0/PGD2); PA(13:0/PGE1); PA(13:0/PGE2); PA(13:0/PGF1alpha); PA(13:0/PGF2alpha); PA(13:0/PGJ2); PA(13:0/TXB2); PA(14:0/18:1(12Z)-2OH(9,10)); PA(14:0/18:1(12Z)-O(9S,10R)); PA(14:0/18:1(9Z)-O(12,13)); PA(14:0/18:2(10E,12Z)+=O(9)); PA(14:0/18:2(9Z,11E)+=O(13)); PA(14:0/18:2(9Z,12Z)); PA(14:0/18:3(10,12,15)-OH(9)); PA(14:0/18:3(6Z,9Z,12Z)); PA(14:0/18:3(9,11,15)-OH(13)); PA(14:0/18:3(9Z,12Z,15Z)); PA(14:0/18:4(6Z,9Z,12Z,15Z)); PA(14:0/20:0); PA(14:0/20:2(11Z,14Z)); PA(14:0/20:3(5Z,11Z,14Z)-O(8,9)); PA(14:0/20:3(5Z,8Z,11Z)); PA(14:0/20:3(5Z,8Z,11Z)-O(14R,15S)); PA(14:0/20:3(5Z,8Z,14Z)-O(11S,12R)); PA(14:0/20:3(6,8,11)-OH(5)); PA(14:0/20:3(8Z,11Z,14Z)); PA(14:0/20:3(8Z,11Z,14Z)-2OH(5,6)); PA(14:0/20:3(8Z,11Z,14Z)-O(5,6)); PA(14:0/20:4(5E,8Z,12Z,14Z)-OH(11R)); PA(14:0/20:4(5Z,7E,11Z,14Z)-OH(9)); PA(14:0/20:4(5Z,8Z,10E,14Z)-OH(12S)); PA(14:0/20:4(5Z,8Z,11Z,13E)+=O(15)); PA(14:0/20:4(5Z,8Z,11Z,13E)-OH(15S)); PA(14:0/20:4(5Z,8Z,11Z,14Z)); PA(14:0/20:4(5Z,8Z,11Z,14Z)-OH(16R)); PA(14:0/20:4(5Z,8Z,11Z,14Z)-OH(17)); PA(14:0/20:4(5Z,8Z,11Z,14Z)-OH(18R)); PA(14:0/20:4(5Z,8Z,11Z,14Z)-OH(19S)); PA(14:0/20:4(5Z,8Z,11Z,14Z)-OH(20)); PA(14:0/20:4(6E,8Z,11Z,13E)-2OH(5S,15S)); PA(14:0/20:4(6E,8Z,11Z,14Z)+=O(5)); PA(14:0/20:4(6E,8Z,11Z,14Z)-OH(5S)); PA(14:0/20:4(6Z,8E,10E,14Z)-2OH(5S,12R)); PA(14:0/20:4(7E,9E,11Z,13E)-3OH(5S,6R,15S)); PA(14:0/20:4(8Z,11Z,14Z,17Z)); PA(14:0/20:4(8Z,11Z,14Z,17Z)-2OH(5S,6R)); PA(14:0/20:5(5Z,8Z,10E,14Z,17Z)-OH(12)); PA(14:0/20:5(5Z,8Z,11Z,14Z,16E)-OH(18)); PA(14:0/20:5(5Z,8Z,11Z,14Z,16E)-OH(18R)); PA(14:0/20:5(5Z,8Z,11Z,14Z,17Z)); PA(14:0/20:5(6E,8Z,11Z,14Z,17Z)-OH(5)); PA(14:0/20:5(7Z,9Z,11E,13E,17Z)-3OH(5,6,15)); PA(14:0/22:0); PA(14:0/22:1(13Z)); PA(14:0/22:2(13Z,16Z)); PA(14:0/22:4(7Z,10Z,13Z,16Z)); PA(14:0/22:5(4Z,7Z,10Z,13Z,16Z)); PA(14:0/22:5(4Z,7Z,10Z,13Z,19Z)-O(16,17)); PA(14:0/22:5(7Z,10Z,13Z,16Z,19Z)); PA(14:0/22:6(4Z,7Z,10Z,12E,16Z,19Z)-OH(14)); PA(14:0/22:6(4Z,7Z,10Z,13E,15E,19Z)-OH(17)); PA(14:0/22:6(4Z,7Z,10Z,13Z,16Z,19Z)); PA(14:0/22:6(4Z,7Z,11E,13Z,15E,19Z)-2OH(10S,17)); PA(14:0/22:6(4Z,8Z,10Z,13Z,16Z,19Z)-OH(7)); PA(14:0/22:6(5Z,7Z,10Z,13Z,16Z,19Z)-OH(4)); PA(14:0/22:6(5Z,8E,10Z,13Z,15E,19Z)-2OH(7S, 17S)); PA(14:0/24:0); PA(14:0/24:1(15Z)); PA(14:0/5-iso PGF2VI); PA(14:0/6 keto-PGF1alpha); PA(14:0/LTE4); PA(14:0/PGD1); PA(14:0/PGD2); PA(14:0/PGE1); PA(14:0/PGE2); PA(14:0/PGF1alpha); PA(14:0/PGF2alpha); PA(14:0/PGJ2); PA(14:0/TXB2); PA(14:1(9Z)/14:0); PA(14:1(9Z)/18:1(12Z)-2OH(9,10)); PA(14:1(9Z)/18:1(12Z)-O(9S,10R)); PA(14:1(9Z)/18:1(9Z)-O(12,13)); PA(14:1(9Z)/18:2(10E,12Z)+=O(9)); PA(14:1(9Z)/18:2(9Z,11E)+=O(13)); PA(14:1(9Z)/18:2(9Z,12Z)); PA(14:1(9Z)/18:3(10,12,15)-OH(9)); PA(14:1(9Z)/18:3(6Z,9Z,12Z)); PA(14:1(9Z)/18:3(9,11,15)-OH(13)); PA(14:1(9Z)/18:3(9Z,12Z,15Z)); PA(14:1(9Z)/18:4(6Z,9Z,12Z,15Z)); PA(14:1(9Z)/20:2(11Z,14Z)); PA(14:1(9Z)/20:3(5Z,11Z,14Z)-O(8,9)); PA(14:1(9Z)/20:3(5Z,8Z,11Z)); PA(14:1(9Z)/20:3(5Z,8Z,11Z)-O(14R,15S)); PA(14:1(9Z)/20:3(5Z,8Z,14Z)-O(11S,12R)); PA(14:1(9Z)/20:3(6,8,11)-OH(5)); PA(14:1(9Z)/20:3(8Z,11Z,14Z)); PA(14:1(9Z)/20:3(8Z,11Z,14Z)-2OH(5,6)); PA(14:1(9Z)/20:3(8Z,11Z,14Z)-O(5,6)); PA(14:1(9Z)/20:4(5E,8Z,12Z,14Z)-OH(11R)); PA(14:1(9Z)/20:4(5Z,7E,11Z,14Z)-OH(9)); PA(14:1(9Z)/20:4(5Z,8Z,10E,14Z)-OH(12S)); PA(14:1(9Z)/20:4(5Z,8Z,11Z,13E)+=O(15)); PA(14:1(9Z)/20:4(5Z,8Z,11Z,13E)-OH(15S)); PA(14:1(9Z)/20:4(5Z,8Z,11Z,14Z)); PA(14:1(9Z)/20:4(5Z,8Z,11Z,14Z)-OH(16R)); PA(14:1(9Z)/20:4(5Z,8Z,11Z,14Z)-OH(17)); PA(14:1(9Z)/20:4(5Z,8Z,11Z,14Z)-OH(18R)); PA(14:1(9Z)/20:4(5Z,8Z,11Z,14Z)-OH(19S)); PA(14:1(9Z)/20:4(5Z,8Z,11Z,14Z)-OH(20)); PA(14:1(9Z)/20:4(6E,8Z,11Z,13E)-2OH(5S,15S)); PA(14:1(9Z)/20:4(6E,8Z,11Z,14Z)+=O(5)); PA(14:1(9Z)/20:4(6E,8Z,11Z,14Z)-OH(5S)); PA(14:1(9Z)/20:4(6Z,8E,10E,14Z)-2OH(5S,12R)); PA(14:1(9Z)/20:4(7E,9E,11Z,13E)-3OH(5S,6R,15S)); PA(14:1(9Z)/20:4(8Z,11Z,14Z,17Z)); PA(14:1(9Z)/20:4(8Z,11Z,14Z,17Z)-2OH(5S,6R)); PA(14:1(9Z)/20:5(5Z,8Z,10E,14Z,17Z)-OH(12)); PA(14:1(9Z)/20:5(5Z,8Z,11Z,14Z,16E)-OH(18)); PA(14:1(9Z)/20:5(5Z,8Z,11Z,14Z,16E)-OH(18R)); PA(14:1(9Z)/20:5(5Z,8Z,11Z,14Z,17Z)); PA(14:1(9Z)/20:5(6E,8Z,11Z,14Z,17Z)-OH(5)); PA(14:1(9Z)/20:5(7Z,9Z,11E,13E,17Z)-3OH(5,6,15)); PA(14:1(9Z)/22:1(13Z)); PA(14:1(9Z)/22:2(13Z,16Z)); PA(14:1(9Z)/22:4(7Z,10Z,13Z,16Z)); PA(14:1(9Z)/22:5(4Z,7Z,10Z,13Z,16Z)); PA(14:1(9Z)/22:5(4Z,7Z,10Z,13Z,19Z)-O(16,17)); PA(14:1(9Z)/22:5(7Z,10Z,13Z,16Z,19Z)); PA(14:1(9Z)/22:6(4Z,7Z,10Z,12E,16Z,19Z)-OH(14)); PA(14:1(9Z)/22:6(4Z,7Z,10Z,13E,15E,19Z)-OH(17)); PA(14:1(9Z)/22:6(4Z,7Z,10Z,13Z,16Z,19Z)); PA(14:1(9Z)/22:6(4Z,7Z,11E,13Z,15E,19Z)-2OH(10S,17)); PA(14:1(9Z)/22:6(4Z,8Z,10Z,13Z,16Z,19Z)-OH(7)); PA(14:1(9Z)/22:6(5Z,7Z,10Z,13Z,16Z,19Z)-OH(4)); PA(14:1(9Z)/22:6(5Z,8E,10Z,13Z,15E,19Z)-2OH(7S, 17S)); PA(14:1(9Z)/24:0); PA(14:1(9Z)/24:1(15Z)); PA(14:1(9Z)/5-iso PGF2VI); PA(14:1(9Z)/6 keto-PGF1alpha); PA(14:1(9Z)/LTE4); PA(14:1(9Z)/PGD1); PA(14:1(9Z)/PGD2); PA(14:1(9Z)/PGE1); PA(14:1(9Z)/PGE2); PA(14:1(9Z)/PGF1alpha); PA(14:1(9Z)/PGF2alpha); PA(14:1(9Z)/PGJ2); PA(14:1(9Z)/TXB2); PA(15:0/14:0); PA(15:0/14:1(9Z)); PA(15:0/18:0); PA(15:0/18:1(12Z)-2OH(9,10)); PA(15:0/18:1(12Z)-O(9S,10R)); PA(15:0/18:1(9Z)-O(12,13)); PA(15:0/18:2(10E,12Z)+=O(9)); PA(15:0/18:2(9Z,11E)+=O(13)); PA(15:0/18:2(9Z,12Z)); PA(15:0/18:3(10,12,15)-OH(9)); PA(15:0/18:3(6Z,9Z,12Z)); PA(15:0/18:3(9,11,15)-OH(13)); PA(15:0/18:3(9Z,12Z,15Z)); PA(15:0/18:4(6Z,9Z,12Z,15Z)); PA(15:0/20:0); PA(15:0/20:2(11Z,14Z)); PA(15:0/20:3(5Z,11Z,14Z)-O(8,9)); PA(15:0/20:3(5Z,8Z,11Z)); PA(15:0/20:3(5Z,8Z,11Z)-O(14R,15S)); PA(15:0/20:3(5Z,8Z,14Z)-O(11S,12R)); PA(15:0/20:3(6,8,11)-OH(5)); PA(15:0/20:3(8Z,11Z,14Z)); PA(15:0/20:3(8Z,11Z,14Z)-2OH(5,6)); PA(15:0/20:3(8Z,11Z,14Z)-O(5,6)); PA(15:0/20:4(5E,8Z,12Z,14Z)-OH(11R)); PA(15:0/20:4(5Z,7E,11Z,14Z)-OH(9)); PA(15:0/20:4(5Z,8Z,10E,14Z)-OH(12S)); PA(15:0/20:4(5Z,8Z,11Z,13E)+=O(15)); PA(15:0/20:4(5Z,8Z,11Z,13E)-OH(15S)); PA(15:0/20:4(5Z,8Z,11Z,14Z)); PA(15:0/20:4(5Z,8Z,11Z,14Z)-OH(16R)); PA(15:0/20:4(5Z,8Z,11Z,14Z)-OH(17)); PA(15:0/20:4(5Z,8Z,11Z,14Z)-OH(18R)); PA(15:0/20:4(5Z,8Z,11Z,14Z)-OH(19S)); PA(15:0/20:4(5Z,8Z,11Z,14Z)-OH(20)); PA(15:0/20:4(6E,8Z,11Z,13E)-2OH(5S,15S)); PA(15:0/20:4(6E,8Z,11Z,14Z)+=O(5)); PA(15:0/20:4(6E,8Z,11Z,14Z)-OH(5S)); PA(15:0/20:4(6Z,8E,10E,14Z)-2OH(5S,12R)); PA(15:0/20:4(7E,9E,11Z,13E)-3OH(5S,6R,15S)); PA(15:0/20:4(8Z,11Z,14Z,17Z)); PA(15:0/20:4(8Z,11Z,14Z,17Z)-2OH(5S,6R)); PA(15:0/20:5(5Z,8Z,10E,14Z,17Z)-OH(12)); PA(15:0/20:5(5Z,8Z,11Z,14Z,16E)-OH(18)); PA(15:0/20:5(5Z,8Z,11Z,14Z,16E)-OH(18R)); PA(15:0/20:5(5Z,8Z,11Z,14Z,17Z)); PA(15:0/20:5(6E,8Z,11Z,14Z,17Z)-OH(5)); PA(15:0/20:5(7Z,9Z,11E,13E,17Z)-3OH(5,6,15)); PA(15:0/22:0); PA(15:0/22:1(13Z)); PA(15:0/22:2(13Z,16Z)); PA(15:0/22:4(7Z,10Z,13Z,16Z)); PA(15:0/22:5(4Z,7Z,10Z,13Z,16Z)); PA(15:0/22:5(4Z,7Z,10Z,13Z,19Z)-O(16,17)); PA(15:0/22:5(7Z,10Z,13Z,16Z,19Z)); PA(15:0/22:6(4Z,7Z,10Z,12E,16Z,19Z)-OH(14)); PA(15:0/22:6(4Z,7Z,10Z,13E,15E,19Z)-OH(17)); PA(15:0/22:6(4Z,7Z,10Z,13Z,16Z,19Z)); PA(15:0/22:6(4Z,7Z,11E,13Z,15E,19Z)-2OH(10S,17)); PA(15:0/22:6(4Z,8Z,10Z,13Z,16Z,19Z)-OH(7)); PA(15:0/22:6(5Z,7Z,10Z,13Z,16Z,19Z)-OH(4)); PA(15:0/22:6(5Z,8E,10Z,13Z,15E,19Z)-2OH(7S, 17S)); PA(15:0/24:0); PA(15:0/24:1(15Z)); PA(15:0/5-iso PGF2VI); PA(15:0/6 keto-PGF1alpha); PA(15:0/LTE4); PA(15:0/PGD1); PA(15:0/PGD2); PA(15:0/PGE1); PA(15:0/PGE2); PA(15:0/PGF1alpha); PA(15:0/PGF2alpha); PA(15:0/PGJ2); PA(15:0/TXB2); PA(16:0/14:0); PA(16:0/14:1(9Z)); PA(16:0/15:0); PA(16:0/18:1(12Z)-2OH(9,10)); PA(16:0/18:1(12Z)-O(9S,10R)); PA(16:0/18:1(9Z)-O(12,13)); PA(16:0/18:2(10E,12Z)+=O(9)); PA(16:0/18:2(9Z,11E)+=O(13)); PA(16:0/18:3(10,12,15)-OH(9)); PA(16:0/18:3(6Z,9Z,12Z)); PA(16:0/18:3(9,11,15)-OH(13)); PA(16:0/18:3(9Z,12Z,15Z)); PA(16:0/18:4(6Z,9Z,12Z,15Z)); PA(16:0/20:0); PA(16:0/20:2(11Z,14Z)); PA(16:0/20:3(5Z,11Z,14Z)-O(8,9)); PA(16:0/20:3(5Z,8Z,11Z)); PA(16:0/20:3(5Z,8Z,11Z)-O(14R,15S)); PA(16:0/20:3(5Z,8Z,14Z)-O(11S,12R)); PA(16:0/20:3(6,8,11)-OH(5)); PA(16:0/20:3(8Z,11Z,14Z)); PA(16:0/20:3(8Z,11Z,14Z)-2OH(5,6)); PA(16:0/20:3(8Z,11Z,14Z)-O(5,6)); PA(16:0/20:4(5E,8Z,12Z,14Z)-OH(11R)); PA(16:0/20:4(5Z,7E,11Z,14Z)-OH(9)); PA(16:0/20:4(5Z,8Z,10E,14Z)-OH(12S)); PA(16:0/20:4(5Z,8Z,11Z,13E)+=O(15)); PA(16:0/20:4(5Z,8Z,11Z,13E)-OH(15S)); PA(16:0/20:4(5Z,8Z,11Z,14Z)); PA(16:0/20:4(5Z,8Z,11Z,14Z)-OH(16R)); PA(16:0/20:4(5Z,8Z,11Z,14Z)-OH(17)); PA(16:0/20:4(5Z,8Z,11Z,14Z)-OH(18R)); PA(16:0/20:4(5Z,8Z,11Z,14Z)-OH(19S)); PA(16:0/20:4(5Z,8Z,11Z,14Z)-OH(20)); PA(16:0/20:4(6E,8Z,11Z,13E)-2OH(5S,15S)); PA(16:0/20:4(6E,8Z,11Z,14Z)+=O(5)); PA(16:0/20:4(6E,8Z,11Z,14Z)-OH(5S)); PA(16:0/20:4(6Z,8E,10E,14Z)-2OH(5S,12R)); PA(16:0/20:4(7E,9E,11Z,13E)-3OH(5S,6R,15S)); PA(16:0/20:4(8Z,11Z,14Z,17Z)); PA(16:0/20:4(8Z,11Z,14Z,17Z)-2OH(5S,6R)); PA(16:0/20:5(5Z,8Z,10E,14Z,17Z)-OH(12)); PA(16:0/20:5(5Z,8Z,11Z,14Z,16E)-OH(18)); PA(16:0/20:5(5Z,8Z,11Z,14Z,16E)-OH(18R)); PA(16:0/20:5(5Z,8Z,11Z,14Z,17Z)); PA(16:0/20:5(6E,8Z,11Z,14Z,17Z)-OH(5)); PA(16:0/20:5(7Z,9Z,11E,13E,17Z)-3OH(5,6,15)); PA(16:0/22:0); PA(16:0/22:1(13Z)); PA(16:0/22:2(13Z,16Z)); PA(16:0/22:4(7Z,10Z,13Z,16Z)); PA(16:0/22:5(4Z,7Z,10Z,13Z,16Z)); PA(16:0/22:5(4Z,7Z,10Z,13Z,19Z)-O(16,17)); PA(16:0/22:5(7Z,10Z,13Z,16Z,19Z)); PA(16:0/22:6(4Z,7Z,10Z,12E,16Z,19Z)-OH(14)); PA(16:0/22:6(4Z,7Z,10Z,13E,15E,19Z)-OH(17)); PA(16:0/22:6(4Z,7Z,10Z,13Z,16Z,19Z)); PA(16:0/22:6(4Z,7Z,11E,13Z,15E,19Z)-2OH(10S,17)); PA(16:0/22:6(4Z,8Z,10Z,13Z,16Z,19Z)-OH(7)); PA(16:0/22:6(5Z,7Z,10Z,13Z,16Z,19Z)-OH(4)); PA(16:0/22:6(5Z,8E,10Z,13Z,15E,19Z)-2OH(7S, 17S)); PA(16:0/24:0); PA(16:0/24:1(15Z)); PA(16:0/5-iso PGF2VI); PA(16:0/6 keto-PGF1alpha); PA(16:0/LTE4); PA(16:0/PGD1); PA(16:0/PGD2); PA(16:0/PGE1); PA(16:0/PGE2); PA(16:0/PGF1alpha); PA(16:0/PGF2alpha); PA(16:0/PGJ2); PA(16:0/TXB2); PA(16:1(9Z)/14:0); PA(16:1(9Z)/14:1(9Z)); PA(16:1(9Z)/15:0); PA(16:1(9Z)/16:0); PA(16:1(9Z)/18:1(12Z)-2OH(9,10)); PA(16:1(9Z)/18:1(12Z)-O(9S,10R)); PA(16:1(9Z)/18:1(9Z)-O(12,13)); PA(16:1(9Z)/18:2(10E,12Z)+=O(9)); PA(16:1(9Z)/18:2(9Z,11E)+=O(13)); PA(16:1(9Z)/18:2(9Z,12Z)); PA(16:1(9Z)/18:3(10,12,15)-OH(9)); PA(16:1(9Z)/18:3(6Z,9Z,12Z)); PA(16:1(9Z)/18:3(9,11,15)-OH(13)); PA(16:1(9Z)/18:3(9Z,12Z,15Z)); PA(16:1(9Z)/18:4(6Z,9Z,12Z,15Z)); PA(16:1(9Z)/20:2(11Z,14Z)); PA(16:1(9Z)/20:3(5Z,11Z,14Z)-O(8,9)); PA(16:1(9Z)/20:3(5Z,8Z,11Z)); PA(16:1(9Z)/20:3(5Z,8Z,11Z)-O(14R,15S)); PA(16:1(9Z)/20:3(5Z,8Z,14Z)-O(11S,12R)); PA(16:1(9Z)/20:3(6,8,11)-OH(5)); PA(16:1(9Z)/20:3(8Z,11Z,14Z)); PA(16:1(9Z)/20:3(8Z,11Z,14Z)-2OH(5,6)); PA(16:1(9Z)/20:3(8Z,11Z,14Z)-O(5,6)); PA(16:1(9Z)/20:4(5E,8Z,12Z,14Z)-OH(11R)); PA(16:1(9Z)/20:4(5Z,7E,11Z,14Z)-OH(9)); PA(16:1(9Z)/20:4(5Z,8Z,10E,14Z)-OH(12S)); PA(16:1(9Z)/20:4(5Z,8Z,11Z,13E)+=O(15)); PA(16:1(9Z)/20:4(5Z,8Z,11Z,13E)-OH(15S)); PA(16:1(9Z)/20:4(5Z,8Z,11Z,14Z)); PA(16:1(9Z)/20:4(5Z,8Z,11Z,14Z)-OH(16R)); PA(16:1(9Z)/20:4(5Z,8Z,11Z,14Z)-OH(17)); PA(16:1(9Z)/20:4(5Z,8Z,11Z,14Z)-OH(18R)); PA(16:1(9Z)/20:4(5Z,8Z,11Z,14Z)-OH(19S)); PA(16:1(9Z)/20:4(5Z,8Z,11Z,14Z)-OH(20)); PA(16:1(9Z)/20:4(6E,8Z,11Z,13E)-2OH(5S,15S)); PA(16:1(9Z)/20:4(6E,8Z,11Z,14Z)+=O(5)); PA(16:1(9Z)/20:4(6E,8Z,11Z,14Z)-OH(5S)); PA(16:1(9Z)/20:4(6Z,8E,10E,14Z)-2OH(5S,12R)); PA(16:1(9Z)/20:4(7E,9E,11Z,13E)-3OH(5S,6R,15S)); PA(16:1(9Z)/20:4(8Z,11Z,14Z,17Z)); PA(16:1(9Z)/20:4(8Z,11Z,14Z,17Z)-2OH(5S,6R)); PA(16:1(9Z)/20:5(5Z,8Z,10E,14Z,17Z)-OH(12)); PA(16:1(9Z)/20:5(5Z,8Z,11Z,14Z,16E)-OH(18)); PA(16:1(9Z)/20:5(5Z,8Z,11Z,14Z,16E)-OH(18R)); PA(16:1(9Z)/20:5(5Z,8Z,11Z,14Z,17Z)); PA(16:1(9Z)/20:5(6E,8Z,11Z,14Z,17Z)-OH(5)); PA(16:1(9Z)/20:5(7Z,9Z,11E,13E,17Z)-3OH(5,6,15)); PA(16:1(9Z)/22:0); PA(16:1(9Z)/22:1(13Z)); PA(16:1(9Z)/22:2(13Z,16Z)); PA(16:1(9Z)/22:4(7Z,10Z,13Z,16Z)); PA(16:1(9Z)/22:5(4Z,7Z,10Z,13Z,16Z)); PA(16:1(9Z)/22:5(4Z,7Z,10Z,13Z,19Z)-O(16,17)); PA(16:1(9Z)/22:5(7Z,10Z,13Z,16Z,19Z)); PA(16:1(9Z)/22:6(4Z,7Z,10Z,12E,16Z,19Z)-OH(14)); PA(16:1(9Z)/22:6(4Z,7Z,10Z,13E,15E,19Z)-OH(17)); PA(16:1(9Z)/22:6(4Z,7Z,10Z,13Z,16Z,19Z)); PA(16:1(9Z)/22:6(4Z,7Z,11E,13Z,15E,19Z)-2OH(10S,17)); PA(16:1(9Z)/22:6(4Z,8Z,10Z,13Z,16Z,19Z)-OH(7)); PA(16:1(9Z)/22:6(5Z,7Z,10Z,13Z,16Z,19Z)-OH(4)); PA(16:1(9Z)/22:6(5Z,8E,10Z,13Z,15E,19Z)-2OH(7S, 17S)); PA(16:1(9Z)/24:0); PA(16:1(9Z)/24:1(15Z)); PA(16:1(9Z)/5-iso PGF2VI); PA(16:1(9Z)/6 keto-PGF1alpha); PA(16:1(9Z)/LTE4); PA(16:1(9Z)/PGD1); PA(16:1(9Z)/PGD2); PA(16:1(9Z)/PGE1); PA(16:1(9Z)/PGE2); PA(16:1(9Z)/PGF1alpha); PA(16:1(9Z)/PGF2alpha); PA(16:1(9Z)/PGJ2); PA(16:1(9Z)/TXB2); PA(17:0/18:1(12Z)-2OH(9,10)); PA(17:0/18:1(12Z)-O(9S,10R)); PA(17:0/18:1(9Z)-O(12,13)); PA(17:0/18:2(10E,12Z)+=O(9)); PA(17:0/18:2(9Z,11E)+=O(13)); PA(17:0/18:3(10,12,15)-OH(9)); PA(17:0/18:3(9,11,15)-OH(13)); PA(17:0/20:3(5Z,11Z,14Z)-O(8,9)); PA(17:0/20:3(5Z,8Z,11Z)-O(14R,15S)); PA(17:0/20:3(5Z,8Z,14Z)-O(11S,12R)); PA(17:0/20:3(6,8,11)-OH(5)); PA(17:0/20:3(8Z,11Z,14Z)-2OH(5,6)); PA(17:0/20:3(8Z,11Z,14Z)-O(5,6)); PA(17:0/20:4(5E,8Z,12Z,14Z)-OH(11R)); PA(17:0/20:4(5Z,7E,11Z,14Z)-OH(9)); PA(17:0/20:4(5Z,8Z,10E,14Z)-OH(12S)); PA(17:0/20:4(5Z,8Z,11Z,13E)+=O(15)); PA(17:0/20:4(5Z,8Z,11Z,13E)-OH(15S)); PA(17:0/20:4(5Z,8Z,11Z,14Z)-OH(16R)); PA(17:0/20:4(5Z,8Z,11Z,14Z)-OH(17)); PA(17:0/20:4(5Z,8Z,11Z,14Z)-OH(18R)); PA(17:0/20:4(5Z,8Z,11Z,14Z)-OH(19S)); PA(17:0/20:4(5Z,8Z,11Z,14Z)-OH(20)); PA(17:0/20:4(6E,8Z,11Z,13E)-2OH(5S,15S)); PA(17:0/20:4(6E,8Z,11Z,14Z)+=O(5)); PA(17:0/20:4(6E,8Z,11Z,14Z)-OH(5S)); PA(17:0/20:4(6Z,8E,10E,14Z)-2OH(5S,12R)); PA(17:0/20:4(7E,9E,11Z,13E)-3OH(5S,6R,15S)); PA(17:0/20:4(8Z,11Z,14Z,17Z)-2OH(5S,6R)); PA(17:0/20:5(5Z,8Z,10E,14Z,17Z)-OH(12)); PA(17:0/20:5(5Z,8Z,11Z,14Z,16E)-OH(18)); PA(17:0/20:5(5Z,8Z,11Z,14Z,16E)-OH(18R)); PA(17:0/20:5(6E,8Z,11Z,14Z,17Z)-OH(5)); PA(17:0/20:5(7Z,9Z,11E,13E,17Z)-3OH(5,6,15)); PA(17:0/22:5(4Z,7Z,10Z,13Z,19Z)-O(16,17)); PA(17:0/22:6(4Z,7Z,10Z,12E,16Z,19Z)-OH(14)); PA(17:0/22:6(4Z,7Z,10Z,13E,15E,19Z)-OH(17)); PA(17:0/22:6(4Z,7Z,11E,13Z,15E,19Z)-2OH(10S,17)); PA(17:0/22:6(4Z,8Z,10Z,13Z,16Z,19Z)-OH(7)); PA(17:0/22:6(5Z,7Z,10Z,13Z,16Z,19Z)-OH(4)); PA(17:0/22:6(5Z,8E,10Z,13Z,15E,19Z)-2OH(7S, 17S)); PA(17:0/5-iso PGF2VI); PA(17:0/6 keto-PGF1alpha); PA(17:0/LTE4); PA(17:0/PGD1); PA(17:0/PGD2); PA(17:0/PGE1); PA(17:0/PGE2); PA(17:0/PGF1alpha); PA(17:0/PGF2alpha); PA(17:0/PGJ2); PA(17:0/TXB2); PA(18:0/14:0); PA(18:0/14:1(9Z)); PA(18:0/15:0); PA(18:0/16:0); PA(18:0/16:1(9Z)); PA(18:0/18:1(12Z)-2OH(9,10)); PA(18:0/18:1(12Z)-O(9S,10R)); PA(18:0/18:1(9Z)-O(12,13)); PA(18:0/18:2(10E,12Z)+=O(9)); PA(18:0/18:2(9Z,11E)+=O(13)); PA(18:0/18:3(10,12,15)-OH(9)); PA(18:0/18:3(6Z,9Z,12Z)); PA(18:0/18:3(9,11,15)-OH(13)); PA(18:0/18:3(9Z,12Z,15Z)); PA(18:0/18:4(6Z,9Z,12Z,15Z)); PA(18:0/20:0); PA(18:0/20:1(11Z)); PA(18:0/20:2(11Z,14Z)); PA(18:0/20:3(5Z,11Z,14Z)-O(8,9)); PA(18:0/20:3(5Z,8Z,11Z)); PA(18:0/20:3(5Z,8Z,11Z)-O(14R,15S)); PA(18:0/20:3(5Z,8Z,14Z)-O(11S,12R)); PA(18:0/20:3(6,8,11)-OH(5)); PA(18:0/20:3(8Z,11Z,14Z)); PA(18:0/20:3(8Z,11Z,14Z)-2OH(5,6)); PA(18:0/20:3(8Z,11Z,14Z)-O(5,6)); PA(18:0/20:4(5E,8Z,12Z,14Z)-OH(11R)); PA(18:0/20:4(5Z,7E,11Z,14Z)-OH(9)); PA(18:0/20:4(5Z,8Z,10E,14Z)-OH(12S)); PA(18:0/20:4(5Z,8Z,11Z,13E)+=O(15)); PA(18:0/20:4(5Z,8Z,11Z,13E)-OH(15S)); PA(18:0/20:4(5Z,8Z,11Z,14Z)); PA(18:0/20:4(5Z,8Z,11Z,14Z)-OH(16R)); PA(18:0/20:4(5Z,8Z,11Z,14Z)-OH(17)); PA(18:0/20:4(5Z,8Z,11Z,14Z)-OH(18R)); PA(18:0/20:4(5Z,8Z,11Z,14Z)-OH(19S)); PA(18:0/20:4(5Z,8Z,11Z,14Z)-OH(20)); PA(18:0/20:4(6E,8Z,11Z,13E)-2OH(5S,15S)); PA(18:0/20:4(6E,8Z,11Z,14Z)+=O(5)); PA(18:0/20:4(6E,8Z,11Z,14Z)-OH(5S)); PA(18:0/20:4(6Z,8E,10E,14Z)-2OH(5S,12R)); PA(18:0/20:4(7E,9E,11Z,13E)-3OH(5S,6R,15S)); PA(18:0/20:4(8Z,11Z,14Z,17Z)); PA(18:0/20:4(8Z,11Z,14Z,17Z)-2OH(5S,6R)); PA(18:0/20:5(5Z,8Z,10E,14Z,17Z)-OH(12)); PA(18:0/20:5(5Z,8Z,11Z,14Z,16E)-OH(18)); PA(18:0/20:5(5Z,8Z,11Z,14Z,16E)-OH(18R)); PA(18:0/20:5(5Z,8Z,11Z,14Z,17Z)); PA(18:0/20:5(6E,8Z,11Z,14Z,17Z)-OH(5)); PA(18:0/20:5(7Z,9Z,11E,13E,17Z)-3OH(5,6,15)); PA(18:0/22:0); PA(18:0/22:1(13Z)); PA(18:0/22:2(13Z,16Z)); PA(18:0/22:4(7Z,10Z,13Z,16Z)); PA(18:0/22:5(4Z,7Z,10Z,13Z,16Z)); PA(18:0/22:5(4Z,7Z,10Z,13Z,19Z)-O(16,17)); PA(18:0/22:5(7Z,10Z,13Z,16Z,19Z)); PA(18:0/22:6(4Z,7Z,10Z,12E,16Z,19Z)-OH(14)); PA(18:0/22:6(4Z,7Z,10Z,13E,15E,19Z)-OH(17)); PA(18:0/22:6(4Z,7Z,10Z,13Z,16Z,19Z)); PA(18:0/22:6(4Z,7Z,11E,13Z,15E,19Z)-2OH(10S,17)); PA(18:0/22:6(4Z,8Z,10Z,13Z,16Z,19Z)-OH(7)); PA(18:0/22:6(5Z,7Z,10Z,13Z,16Z,19Z)-OH(4)); PA(18:0/22:6(5Z,8E,10Z,13Z,15E,19Z)-2OH(7S, 17S)); PA(18:0/24:0); PA(18:0/24:1(15Z)); PA(18:0/5-iso PGF2VI); PA(18:0/6 keto-PGF1alpha); PA(18:0/LTE4); PA(18:0/PGD1); PA(18:0/PGD2); PA(18:0/PGE1); PA(18:0/PGE2); PA(18:0/PGF1alpha); PA(18:0/PGF2alpha); PA(18:0/PGJ2); PA(18:0/TXB2); PA(18:1(11Z)/14:0); PA(18:1(11Z)/14:1(9Z)); PA(18:1(11Z)/15:0); PA(18:1(11Z)/16:0); PA(18:1(11Z)/16:1(9Z)); PA(18:1(11Z)/18:0); PA(18:1(11Z)/18:1(12Z)-2OH(9,10)); PA(18:1(11Z)/18:1(12Z)-O(9S,10R)); PA(18:1(11Z)/18:1(9Z)-O(12,13)); PA(18:1(11Z)/18:2(10E,12Z)+=O(9)); PA(18:1(11Z)/18:2(9Z,11E)+=O(13)); PA(18:1(11Z)/18:2(9Z,12Z)); PA(18:1(11Z)/18:3(10,12,15)-OH(9)); PA(18:1(11Z)/18:3(6Z,9Z,12Z)); PA(18:1(11Z)/18:3(9,11,15)-OH(13)); PA(18:1(11Z)/18:3(9Z,12Z,15Z)); PA(18:1(11Z)/18:4(6Z,9Z,12Z,15Z)); PA(18:1(11Z)/20:0); PA(18:1(11Z)/20:1(11Z)); PA(18:1(11Z)/20:2(11Z,14Z)); PA(18:1(11Z)/20:3(5Z,11Z,14Z)-O(8,9)); PA(18:1(11Z)/20:3(5Z,8Z,11Z)); PA(18:1(11Z)/20:3(5Z,8Z,11Z)-O(14R,15S)); PA(18:1(11Z)/20:3(5Z,8Z,14Z)-O(11S,12R)); PA(18:1(11Z)/20:3(6,8,11)-OH(5)); PA(18:1(11Z)/20:3(8Z,11Z,14Z)); PA(18:1(11Z)/20:3(8Z,11Z,14Z)-2OH(5,6)); PA(18:1(11Z)/20:3(8Z,11Z,14Z)-O(5,6)); PA(18:1(11Z)/20:4(5E,8Z,12Z,14Z)-OH(11R)); PA(18:1(11Z)/20:4(5Z,7E,11Z,14Z)-OH(9)); PA(18:1(11Z)/20:4(5Z,8Z,10E,14Z)-OH(12S)); PA(18:1(11Z)/20:4(5Z,8Z,11Z,13E)+=O(15)); PA(18:1(11Z)/20:4(5Z,8Z,11Z,13E)-OH(15S))

Protein: Arf-GAP with GTPase, ANK repeat and PH domain-containing protein 2 (gene AGAP2, UniProt Q99490, HMDBP01603, locus 12q14.1); also called AGAP-2, Centaurin-gamma-1, Cnt-g1, GGAP2, GTP-binding and GTPase-activating protein 2, PIKE, Phosphatidylinositol-3-kinase enhancer (part 1 of 11)